Path2Models BMID000000142125: Taurine and hypotaurine metabolism
Organism: Blattabacterium sp. (Panesthia angustipennis spadica) str. BPAA
1 reaction and 2 genes.
The model assigns no subsystems; reactions are grouped by the KEGG pathway of their KEGG reaction, so a group may be only a fragment of its pathway. Arrows are two-way because the pipeline did not curate directions.

- H2O + NAD(+) + L-glutamate ⇌ H(+) + NADH(2-) + NH4(+) + 2-oxoglutarate in the intracellular. L-glutamate:NAD+ oxidoreductase (deaminating) (EC 1.4.1.2, 1.4.1.3, 1.4.1.4), encoded by BPAA_513 or BPAA_289.

Genes: BPAA_513, BPAA_289